Nicotinate and nicotinamide metabolism - Bacillus sp. PGP15
KEGG pathway bapp00760
Organism: Bacillus sp. PGP15 (Prokaryotes > Bacteria > Bacilli > Bacillus)
Projected from a reference pathway through KEGG orthologs, so not all of it need apply to this organism.
Only part of this genome's gene assignments is listed here.
Class: Metabolism > Metabolism of cofactors and vitamins

[NAD biosynthesis, aspartate => quinolinate => NAD (module M00115, partly present)]
Step 1: L-Aspartate => Iminoaspartate. Reaction R00481 or R07410 or R07407.
Step 2: Iminoaspartate => Quinolinate. Quinolinate + 2 H2O + Orthophosphate <=> Iminoaspartate + Glycerone phosphate (R04292, EC 2.5.1.72). Catalysed by quinolinate synthase: nadA (MU858_22500).
Step 3: Quinolinate => Nicotinate D-ribonucleotide. Reaction R03348.
Step 4: Nicotinate D-ribonucleotide <=> Deamino-NAD+. ATP + Nicotinate D-ribonucleotide <=> Diphosphate + Deamino-NAD+ (R03005, EC 2.7.7.18). Catalysed by nicotinate-nucleotide adenylyltransferase: nadD (MU858_22035).
Step 5: Deamino-NAD+ => NAD+. ATP + Deamino-NAD+ + Ammonia <=> AMP + Diphosphate + NAD+ (R00189, EC 6.3.1.5). Catalysed by NAD+ synthase: nadE (MU858_09710).

[Further reactions]
* Nicotinate D-ribonucleoside <=> Nicotinate. Nicotinate D-ribonucleoside + Orthophosphate <=> Nicotinate + alpha-D-Ribose 1-phosphate + H+ (R02295, EC 2.4.2.1). Catalysed by purine-nucleoside phosphorylase: deoD (MU858_07340).
* Nicotinamide D-ribonucleotide <=> NAD+. ATP + Nicotinamide D-ribonucleotide <=> Diphosphate + NAD+ (R00137, EC 2.7.7.18). Catalysed by nicotinate-nucleotide adenylyltransferase: nadD.
* Nicotinamide-beta-riboside <=> Nicotinamide. Nicotinamide-beta-riboside + Orthophosphate <=> Nicotinamide + alpha-D-Ribose 1-phosphate (R02294, EC 2.4.2.1). Catalysed by purine-nucleoside phosphorylase: deoD.
